Model Exported from COBRA Toolbox (emilpaulitz/PCM): MetaCyc:sucrose biosynthesis I (from photosynthesis)
Organism: Arabidopsis thaliana
7 reactions and 19 genes.

1. D-Fructose-1,6-bisphosphate 1-phosphohydrolase, EC 3.1.3.11
   H2O, water + Fructose 1,6-bisphosphate => Orthophosphate + 2 H+, proton + D-Fructose 6-phosphate  (chloroplast)
   Genes: LOC115698108 or lcl_NC_044378.1_prot_XP_030481141.1_676
   Rhea 11064, 11065; KEGG R00762; MetaNetX MNXR147046

2. D-glyceraldehyde-3-phosphate:NAD+ oxidoreductase (phosphorylating), EC 1.2.1.12, 1.2.1.59
   NAD+ + Orthophosphate + Glyceraldehyde 3-phosphate <=> NADH + H+, proton + 3-Phospho-D-glyceroyl phosphate  (chloroplast)
   Genes: lcl_NC_044371.1_prot_XP_030488692.1_2150
   Rhea 10300, 10301; KEGG R01061; MetaNetX MNXR191943

3. D-fructose-1,6-bisphosphate D-glyceraldehyde-3-phosphate-lyase (glycerone-phosphate-forming), EC 4.1.2.13
   Fructose 1,6-bisphosphate <=> 4 H+, proton + Dihydroxyacetone phosphate + Glyceraldehyde 3-phosphate  (chloroplast)
   Genes: LOC115712502 or LOC115724972 or lcl_NC_044373.1_prot_XP_030496648.1_117 or lcl_NC_044377.1_prot_XP_030510219.1_2338
   Rhea 14729, 14730; KEGG R01068; MetaNetX MNXR153519

4. ATP:3-phospho-D-glycerate 1-phosphotransferase, EC 2.7.2.3
   Adenosine 5-triphosphate + 3-Phosphoglycerate <=> Adenosine 5-diphosphate + 3-Phospho-D-glyceroyl phosphate  (chloroplast)
   Rhea 14801, 14802; KEGG R01512; MetaNetX MNXR191159

5. alpha-D-Glucose 6-phosphate ketol-isomerase, EC 5.3.1.9
   alpha-D-Glucose 6-phosphate <=> D-Fructose 6-phosphate  (chloroplast)
   Genes: LOC115709294 or LOC115711259 or lcl_NC_044370.1_prot_XP_030495459.1_2503
   Rhea 11816, 11817; KEGG R02740; MetaNetX MNXR197739

6. UDP-glucose:D-fructose-6-phosphate 2-alpha-D-glucosyltransferase, EC 2.4.1.14
   UDP-Glucose + D-Fructose 6-phosphate => Uridine diphosphate + H+, proton + Sucrose 6'-phosphate  (chloroplast)
   Genes: Potri.018G124700 or Potri.018G025100 or Potri.006G064300 or Potri.017G057800 or Potri.013G095500 or Potri.001G317600
   Rhea 22172, 22173; KEGG R00766; MetaNetX MNXR152236
   Note: Evidence and GPR from Uniprot or BRENDA

7. sucrose-6F-phosphate phosphohydrolase, EC 3.1.3.24
   H2O, water + Sucrose 6'-phosphate => Orthophosphate + 2 H+, proton + Sucrose  (chloroplast)
   Genes: Potri.006G199800 or Potri.008G013300 or Potri.016G066100
   Rhea 19289, 19290; KEGG R00805; MetaNetX MNXR146446
   Note: Evidence and GPR from Uniprot or BRENDA

Genes: LOC115698108, lcl_NC_044378.1_prot_XP_030481141.1_676, lcl_NC_044371.1_prot_XP_030488692.1_2150, LOC115712502, LOC115724972, lcl_NC_044373.1_prot_XP_030496648.1_117, lcl_NC_044377.1_prot_XP_030510219.1_2338, LOC115709294, LOC115711259, lcl_NC_044370.1_prot_XP_030495459.1_2503, Potri.006G199800, Potri.008G013300, Potri.016G066100, Potri.018G124700, Potri.018G025100, Potri.006G064300, Potri.017G057800, Potri.013G095500, Potri.001G317600